A KEGG organism pathway
Organism: Aeromonas sp. CA23 (Prokaryotes > Bacteria > other Gammaproteobacteria > Aeromonas)
Genes are placed on KEGG's reference pathway by orthology. The organism may not use every step.
Only part of this genome's gene assignments is listed here.

Reaction sequence 1 (genes listed for only part of it)
1. 3-Phospho-D-glycerate => 3-Phosphonooxypyruvate. Reaction R01513.
2. 3-Phosphonooxypyruvate => O-Phospho-L-serine. O-Phospho-L-serine + 2-Oxoglutarate <=> 3-Phosphonooxypyruvate + L-Glutamate (R04173, EC 2.6.1.52). Catalysed by phosphoserine aminotransferase: CK910_18085.
3. O-Phospho-L-serine => L-Serine. O-Phospho-L-serine + H2O <=> L-Serine + Orthophosphate (R00582, EC 3.1.3.3). Catalysed by phosphoserine phosphatase: serB (CK910_08650).

Further reactions
* Glycine => L-Serine. 5,10-Methylenetetrahydrofolate + Glycine + H2O <=> Tetrahydrofolate + L-Serine (R00945, EC 2.1.2.1). Catalysed by glycine hydroxymethyltransferase: glyA (CK910_10370).
* Phosphoenolpyruvate => Oxaloacetate. Orthophosphate + Oxaloacetate <=> H2O + Phosphoenolpyruvate + CO2 (R00345, EC 4.1.1.31). Catalysed by phosphoenolpyruvate carboxylase: CK910_02065.
* Acetyl phosphate <=> Acetyl-CoA. Acetyl-CoA + Orthophosphate <=> CoA + Acetyl phosphate (R00230, EC 2.3.1.8). Catalysed by phosphate acetyltransferase: CK910_00525.
* Acetate <=> Acetyl-CoA. ATP + Acetate + CoA <=> AMP + Diphosphate + Acetyl-CoA (R00235, EC 6.2.1.1). Catalysed by acetyl-CoA synthetase: acs (CK910_10320).
* D-Fructose 1,6-bisphosphate => D-Fructose 6-phosphate. D-Fructose 1,6-bisphosphate + H2O <=> D-Fructose 6-phosphate + Orthophosphate (R00762, EC 3.1.3.11). Catalysed by fructose-1,6-bisphosphatase II: glpX (CK910_02715); fructose-1,6-bisphosphatase I: CK910_17970.
* D-Fructose 6-phosphate => D-Fructose 1,6-bisphosphate. ATP + D-Fructose 6-phosphate <=> ADP + D-Fructose 1,6-bisphosphate (R00756, EC 2.7.1.11). Catalysed by 6-phosphofructokinase 1: pfkA (CK910_16160).
* L-Serine => 5,10-Methylenetetrahydromethanopterin. L-Serine + 5,6,7,8-Tetrahydromethanopterin <=> 5,10-Methylenetetrahydromethanopterin + Glycine + H2O (R09099, EC 2.1.2.1). Catalysed by glycine hydroxymethyltransferase: glyA.
* Pyruvate => Phosphoenolpyruvate. ATP + Pyruvate + H2O <=> AMP + Phosphoenolpyruvate + Orthophosphate (R00199, EC 2.7.9.2). Catalysed by pyruvate, water dikinase: CK910_13760.
* S-Formylglutathione => Formate. S-Formylglutathione + H2O <=> Formate + Glutathione (R00527, EC 3.1.2.12). Catalysed by S-formylglutathione hydrolase: fghA (CK910_03970).

Name of this pathway: Methane metabolism - Aeromonas sp. CA23
KEGG pathway aero00680
Class: Metabolism > Energy metabolism

Methane is metabolized principally by methanotrophs and methanogens in the global carbon cycle. Methanotrophs consume methane as the only source of carbon, while methanogens produce methane as a metabolic byproduct. Methylotrophs, which are microorganisms that can obtain energy for growth by oxidizing one-carbon compounds, such as methanol and methane, are situated between methanotrophs and methanogens. Methanogens can obtain energy for growth by converting a limited number of substrates to methane under anaerobic conditions. Three types of methanogenic pathways are known: CO2 to methane, methanol to methane, and acetate to methane. Methanogens use 2-mercaptoethanesulfonate (CoM; coenzyme M) as the terminal methyl carrier in methanogenesis and have four enzymes for CoM biosynthesis. Coenzyme B-Coenzyme M heterodisulfide reductase (Hdr), requiring for the final reaction steps of methanogenic pathway, is divided into two types: cytoplasmic HdrABC in most methanogens and membrane-bound HdrED in Methanosarcina species. In methanotrophs and methyltrophs methane is oxidized to form formaldehyde, which is at the diverging point for further oxidation to CO2 for energy source and assimilation for biosynthesis. There are three pathways that convert formaldehyde to C2 or C3 compounds: serine pathway, ribulose monophosphate pathway, and xylulose monophosphate pathway. The first two pathways are found in prokaryotes and the third is found in yeast. As a special case of methylotrophs, various amines can be used as carbon sources in trimethylamine metabolism.
